Cardiolipin Biosynthesis CL(16:0/18:0/18:2(9Z,12Z)/20:4(5Z,8Z,11Z,14Z)) (SMP0083592, PW084610)

Organism: Caenorhabditis elegans
Category: Metabolic

Summary
Cardiolipin (CL) is an important component of the inner mitochondrial membrane where it constitutes about 20% of the total lipid composition. It is essential for the optimal function of numerous enzymes that are involved in mitochondrial energy metabolism (Wikipedia). Cardiolipin biosynthesis occurs mainly in the mitochondria, but there also exists an alternative synthesis route for CDP-diacylglycerol that takes place in the endoplasmic reticulum. This second route may supplement this pathway. All membrane-localized enzymes are coloured dark green in the image. First, dihydroxyacetone phosphate (or glycerone phosphate) from glycolysis is used by the cytosolic enzyme glycerol-3-phosphate dehydrogenase [NAD(+)] to synthesize sn-glycerol 3-phosphate. Second, the mitochondrial outer membrane enzyme glycerol-3-phosphate acyltransferase esterifies an acyl-group to the sn-1 position of sn-glycerol 3-phosphate to form 1-acyl-sn-glycerol 3-phosphate (lysophosphatidic acid or LPA). Third, the enzyme 1-acyl-sn-glycerol-3-phosphate acyltransferase converts LPA into phosphatidic acid (PA or 1,2-diacyl-sn-glycerol 3-phosphate) by esterifying an acyl-group to the sn-2 position of the glycerol backbone. PA is then transferred to the inner mitochondrial membrane to continue cardiolipin synthesis. Fourth, magnesium-dependent phosphatidate cytidylyltransferase catalyzes the conversion of PA into CDP-diacylglycerol. Fifth, CDP-diacylglycerol--glycerol-3-phosphate 3-phosphatidyltransferase synthesizes phosphatidylglycerophosphate (PGP). Sixth, phosphatidylglycerophosphatase and protein-tyrosine phosphatase dephosphorylates PGP to form phosphatidylglycerol (PG). Last, cardiolipin synthase catalyzes the synthesis of cardiolipin by transferring a phosphatidyl group from a second CDP-diacylglycerol to PG.

Proteins
Probable glycerol-3-phosphate dehydrogenase 2 (gpdh-2, P34517); Probable cardiolipin synthase (CMP-forming) (crls-1, O01916); Uncharacterized protein (F13D11.3, Q19388); CDP-diacylglycerol--glycerol-3-phosphate 3-phosphatidyltransferase (pgs-1, Q9BL79); Phosphatidate cytidylyltransferase (cdgs-1, P53439); Putative 1-acyl-sn-glycerol-3-phosphate acyltransferase acl-1 (acl-1, Q93841); Probable glycerol-3-phosphate acyltransferase, mitochondrial (acl-6, Q22949)

Metabolites
CDP-DG(16:0/18:0); CDP-DG(18:2(9Z,12Z)/20:4(5Z,8Z,11Z,14Z)); CL(16:0/18:0/18:2(9Z,12Z)/20:4(5Z,8Z,11Z,14Z)); Coenzyme A; Cytidine monophosphate; Cytidine triphosphate; Dihydroxyacetone phosphate; Glycerol 3-phosphate; Hydrogen Ion; LPA(16:0/0:0); NAD; NADH; PA(16:0/18:0); PG(16:0/18:0); PGP(16:0/18:0); Palmityl-CoA; Phosphate; Pyrophosphate; Stearoyl-CoA; Water

Steps
1. NADH + Dihydroxyacetone phosphate + Hydrogen Ion => NAD + Glycerol 3-phosphate; catalysed by Glycerol-3-phosphate dehydrogenase [NAD(+)], cytoplasmic (gpdh-2)
2. Palmityl-CoA + Glycerol 3-phosphate => Coenzyme A + LPA(16:0/0:0); catalysed by Probable glycerol-3-phosphate acyltransferase, mitochondrial (acl-6)
3. Stearoyl-CoA + LPA(16:0/0:0) => Coenzyme A + PA(16:0/18:0); catalysed by Putative 1-acyl-sn-glycerol-3-phosphate acyltransferase acl-1 (acl-1)
4. Transport: PA(16:0/18:0) [Mitochondrial Outer Membrane] => PA(16:0/18:0) [Mitochondrial Inner Membrane]
5. Cytidine triphosphate + PA(16:0/18:0) => CDP-DG(16:0/18:0) + Pyrophosphate; catalysed by Phosphatidate cytidylyltransferase (cdgs-1); EC 2.7.7.41
6. CDP-DG(16:0/18:0) + Glycerol 3-phosphate => Cytidine monophosphate + PGP(16:0/18:0); catalysed by CDP-diacylglycerol--glycerol-3-phosphate 3-phosphatidyltransferase (pgs-1); EC 2.7.8.5
7. Water + PGP(16:0/18:0) => PG(16:0/18:0) + Phosphate; catalysed by Uncharacterized protein (F13D11.3)
8. CDP-DG(18:2(9Z,12Z)/20:4(5Z,8Z,11Z,14Z)) + PG(16:0/18:0) => Cytidine monophosphate + CL(16:0/18:0/18:2(9Z,12Z)/20:4(5Z,8Z,11Z,14Z)); catalysed by Probable cardiolipin synthase (CMP-forming) (crls-1)

Linked pathways
Glycolysis via Dihydroxyacetone phosphate

References
PMID 22409430, PMID 28978773, PMID 26121959